Alternate Carbon Metabolism in Herminiimonas arsenicoxydans
Subsystem of KBase model GCF_000026125.1, a genome-scale metabolic model of Herminiimonas arsenicoxydans. It holds 3 reactions and 3 genes.
The model file names no subsystems; reactions are grouped by the subsystem or pathway that their identifiers have in BiGG, VMH, KEGG or MetaCyc, so a group may be only a fragment of its pathway.

- Glycolate + Ubiquinone-8 <-> Glyoxalate + Ubiquinol-8 in the cytosol. Glycolate oxidase, encoded by HEAR_RS01330 and HEAR_RS01325 and HEAR_RS01320.
- Glycolate + Menaquinone 8 -> Glyoxalate + Menaquinol 8 in the cytosol. Glycolate oxidase, encoded by HEAR_RS01330 and HEAR_RS01325 and HEAR_RS01320.
- Glycolate + 2-Demethylmenaquinone 8 -> Glyoxalate + 2-Demethylmenaquinol 8 in the cytosol. Glycolate oxidase, encoded by HEAR_RS01330 and HEAR_RS01325 and HEAR_RS01320.

Genes: HEAR_RS01330, HEAR_RS01325, HEAR_RS01320